De Novo Triacylglycerol Biosynthesis TG(18:3(6Z,9Z,12Z)/24:0/22:2(13Z,16Z)) (SMP0024492, PW025367)

Organism: Homo sapiens
Category: Metabolite Pathway / Metabolic

Description:
A triglyceride (TG, triacylglycerol, TAG, or triacylglyceride) is an ester derived from glycerol and three fatty acids. Triglycerides are the main constituents of body fat in humans and other animals, as well as vegetable fat. They are also present in the blood to enable the bidirectional transference of adipose fat and blood glucose from the liver, and are a major component of human skin oils. (Wikipedia) De novo biosynthesis of triglycerides is also known as the phosphatidic acid pathway, and it is mainly associated with the liver and adipose tissue. All membrane-localized enzymes are coloured dark green in the image. First, dihydroxyacetone phosphate (or glycerone phosphate) from glycolysis is used by the cytosolic enzyme glycerol-3-phosphate dehydrogenase [NAD(+)] to synthesize sn-glycerol 3-phosphate. Second, the mitochondrial outer membrane enzyme glycerol-3-phosphate acyltransferase esterifies an acyl-group to the sn-1 position of sn-glycerol 3-phosphate to form 1-acyl-sn-glycerol 3-phosphate (lysophosphatidic acid or LPA). The next three steps are localized to the endoplasmic reticulum membrane. The enzyme 1-acyl-sn-glycerol-3-phosphate acyltransferase converts LPA into phosphatidic acid (1,2-diacyl-sn-glycerol 3-phosphate) by esterifying an acyl-group to the sn-2 position of the glycerol backbone. Next, magnesium-dependent phosphatidate phosphatase catalyzes the conversion of phosphatidic acid into diacylglycerol. Last, the enzyme diacylglycerol O-acyltransferase synthesizes triacylglycerol from diacylglycerol and a fatty acyl-CoA.

Steps:
1. NADH + Dihydroxyacetone phosphate + Hydrogen Ion => NAD + Glycerol 3-phosphate; catalyst: Glycerol-3-phosphate dehydrogenase [NAD(+)], cytoplasmic (GPD1)
2. gamma-Linolenoyl-CoA + Glycerol 3-phosphate => Coenzyme A + LPA(18:3(6Z,9Z,12Z)/0:0); catalyst: Glycerol-3-phosphate acyltransferase 1, mitochondrial (GPAM)
3. Tetracosanoyl-CoA + LPA(18:3(6Z,9Z,12Z)/0:0) => Coenzyme A + PA(18:3(6Z,9Z,12Z)/24:0); catalyst: 1-acyl-sn-glycerol-3-phosphate acyltransferase alpha (AGPAT1)
4. Water + PA(18:3(6Z,9Z,12Z)/24:0) => DG(18:3(6Z,9Z,12Z)/24:0/0:0) + Phosphate; catalyst: Phosphatidate phosphatase LPIN1 (LPIN1)
5. Docosadienoyl-CoA + DG(18:3(6Z,9Z,12Z)/24:0/0:0) => Coenzyme A + TG(18:3(6Z,9Z,12Z)/24:0/22:2(13Z,16Z)); catalyst: Diacylglycerol O-acyltransferase 1 (DGAT1)

Linked pathways:
Glycolysis via Dihydroxyacetone phosphate

Proteins:
Glycerol-3-phosphate acyltransferase 1, mitochondrial (GPAM, Q9HCL2); Glycerol-3-phosphate dehydrogenase [NAD(+)], cytoplasmic (GPD1, P21695); 1-acyl-sn-glycerol-3-phosphate acyltransferase alpha (AGPAT1, Q99943); Diacylglycerol O-acyltransferase 1 (DGAT1, O75907); Phosphatidate phosphatase LPIN1 (LPIN1, Q14693)

Metabolites:
Coenzyme A; DG(18:3(6Z,9Z,12Z)/24:0/0:0); Dihydroxyacetone phosphate; Docosadienoyl-CoA; Glycerol 3-phosphate; Hydrogen Ion; LPA(18:3(6Z,9Z,12Z)/0:0); NAD; NADH; PA(18:3(6Z,9Z,12Z)/24:0); Phosphate; TG(18:3(6Z,9Z,12Z)/24:0/22:2(13Z,16Z)); Tetracosanoyl-CoA; Water; gamma-Linolenoyl-CoA

References:
PMID 18238778, PMID 21873652, PMID 16214399, PMID 8944226, PMID 24549054, PMID 7772607, PMID 14702039, PMID 17974005